phosphate acquisition in an organism or community that the file does not name
Subsystem of C_symbiosum (DriesClose/Validation-PaRMMoSaHN), a genome-scale metabolic model of an organism or community that the file does not name. It holds 5 reactions and 1 gene.

reaction | equation | compartment | EC | gene rule | PMID
NADP+ 2'-phosphohydrolase | H2O + NADP => Phosphate + NAD | cytosol | 3.1.3.2 | NOEMGP_16755 | -
Riboflavin-5-phosphate phosphohydrolase (acid optimum) | H2O + FMN => Phosphate + Riboflavin | cytosol | 3.1.3.2 | NOEMGP_16755 | -
Glycerone phosphate phosphohydrolase (alkaline optimum) | H2O + Glycerone-phosphate => Phosphate + Glycerone | cytosol | 3.1.3.2 | NOEMGP_16755 | -
thiamin monophosphate phosphohydrolase | H2O + Thiamine phosphate => Phosphate + Thiamin | cytosol | 3.1.3.2 | NOEMGP_16755 | -
4-Nitrophenyl phosphate phosphohydrolase | H2O + 4-Nitrophenyl phosphate => Phosphate + PNP | cytosol | 3.1.3.2 | NOEMGP_16755 | -